Pathway: Glycerolipid metabolism - Brucella sp. BO3
KEGG pathway brub00561
Organism: Brucella sp. BO3 (Prokaryotes > Bacteria > Alphaproteobacteria > Brucella)
The steps and any description are KEGG's general ones. This genome's genes are matched to them by orthology.
Only part of this genome's gene assignments is listed here.
Class: Metabolism > Lipid metabolism

Reactions:
* Glycerol => sn-Glycerol 3-phosphate. ATP + Glycerol <=> ADP + sn-Glycerol 3-phosphate (R00847, EC 2.7.1.30). Catalysed by glycerol kinase: glpK (GRI33_14940).
* Acyl phosphate + sn-Glycerol 3-phosphate => 1-Acyl-sn-glycerol 3-phosphate. Acyl phosphate + sn-Glycerol 3-phosphate <=> 1-Acyl-sn-glycerol 3-phosphate + Orthophosphate (R12241, EC 2.3.1.275). Catalysed by acyl phosphate:glycerol-3-phosphate acyltransferase: plsY (GRI33_14245).
* Glycerone => Glycerone phosphate. Phosphoenolpyruvate + Glycerone <=> Pyruvate + Glycerone phosphate (R01012, EC 2.7.1.121). Catalysed by phosphoenolpyruvate---glycerone phosphotransferase subunit DhaL: dhaL (GRI33_07990), dhaL (GRI33_08000).
* D-Glyceraldehyde <=> D-Glycerate. D-Glyceraldehyde + NAD+ + H2O <=> D-Glycerate + NADH + H+ (R01752, EC 1.2.1.3). Catalysed by aldehyde dehydrogenase (NAD+): GRI33_12475.
* Acyl-[acyl-carrier protein] => Acyl phosphate. Acyl-[acyl-carrier protein] + Orthophosphate <=> Acyl phosphate + Acyl-carrier protein (R12240, EC 2.3.1.274). Catalysed by phosphate acyltransferase: plsX (GRI33_03525).
